ecModel_batch (SysBioChalmers/EnzymeConstrained_humanModels): Arachidonic acid metabolism (part 3 of 3)
Organism: Homo sapiens
538 reactions and 61 genes.

327. (reversible) (arm) (arm_HMR_0980_REV)
   5-oxo-12-HETE + H+ + NADPH -> pmet_HMR_0980_REV  (cytosol)
   Genes: DHRS4 or CBR1 or CBR3

328. (reversible) (No1) (HMR_0980_REVNo1)
   1.5518e-06 prot_Q9BTZ2 [extracellular] + pmet_HMR_0980_REV [cytosol] -> 5,12-DiHETE [cytosol] + NADP+ [cytosol]
   Genes: DHRS4

329. (reversible) (No2) (HMR_0980_REVNo2)
   1.5518e-06 prot_P16152 [extracellular] + pmet_HMR_0980_REV [cytosol] -> 5,12-DiHETE [cytosol] + NADP+ [cytosol]
   Genes: CBR1

330. (reversible) (No3) (HMR_0980_REVNo3)
   1.5518e-06 prot_O75828 [extracellular] + pmet_HMR_0980_REV [cytosol] -> 5,12-DiHETE [cytosol] + NADP+ [cytosol]
   Genes: CBR3

331. Carbonyl Reductase (NADPH) (reversible) (arm) (arm_RE3470C_REV)
   5-oxo-12-HETE + H+ + NADPH -> pmet_RE3470C_REV  (cytosol)
   Genes: CBR1 or CBR3

332. Carbonyl Reductase (NADPH) (reversible) (No1) (RE3470C_REVNo1)
   1.5518e-06 prot_P16152 [extracellular] + pmet_RE3470C_REV [cytosol] -> leukotriene B4 [cytosol] + NADP+ [cytosol]
   Genes: CBR1

333. Carbonyl Reductase (NADPH) (arm) (arm_RE3470C)
   leukotriene B4 + NADP+ -> pmet_RE3470C  (cytosol)
   Genes: CBR1 or CBR3

334. Carbonyl Reductase (NADPH) (No1) (RE3470CNo1)
   1.1431e-06 prot_P16152 [extracellular] + pmet_RE3470C [cytosol] -> 5-oxo-12-HETE [cytosol] + H+ [cytosol] + NADPH [cytosol]
   Genes: CBR1

335. Carbonyl Reductase (NADPH) (No2) (RE3470CNo2)
   1.1431e-06 prot_O75828 [extracellular] + pmet_RE3470C [cytosol] -> 5-oxo-12-HETE [cytosol] + H+ [cytosol] + NADPH [cytosol]
   Genes: CBR3

336. Carbonyl Reductase (NADPH) (reversible) (No2) (RE3470C_REVNo2)
   1.5518e-06 prot_O75828 [extracellular] + pmet_RE3470C_REV [cytosol] -> leukotriene B4 [cytosol] + NADP+ [cytosol]
   Genes: CBR3

337. (No2) (HMR_0980No2)
   1.1431e-06 prot_P16152 [extracellular] + pmet_HMR_0980 [cytosol] -> 5-oxo-12-HETE [cytosol] + H+ [cytosol] + NADPH [cytosol]
   Genes: CBR1

338. (No3) (HMR_0980No3)
   1.1431e-06 prot_O75828 [extracellular] + pmet_HMR_0980 [cytosol] -> 5-oxo-12-HETE [cytosol] + H+ [cytosol] + NADPH [cytosol]
   Genes: CBR3

339. (arm) (arm_HMR_0991)
   15(S)-HPETE -> pmet_HMR_0991  (cytosol)
   Genes: CYP2E1 or CYP1B1 or CYP1A1 or CYP2U1 or CYP2S1

340. (No1) (HMR_0991No1)
   6.5669e-06 prot_P05181 [extracellular] + pmet_HMR_0991 [cytosol] -> 15H-11,12-EETA [cytosol]
   Genes: CYP2E1

341. (reversible) (arm) (arm_HMR_0991_REV)
   15H-11,12-EETA -> pmet_HMR_0991_REV  (cytosol)
   Genes: CYP2E1 or CYP1B1 or CYP1A1 or CYP2U1 or CYP2S1

342. (reversible) (No1) (HMR_0991_REVNo1)
   6.5669e-06 prot_P05181 [extracellular] + pmet_HMR_0991_REV [cytosol] -> 15(S)-HPETE [cytosol]
   Genes: CYP2E1

343. (reversible) (arm) (arm_HMR_0993_REV)
   15(S)-HPETE -> pmet_HMR_0993_REV  (cytosol)
   Genes: CYP2E1 or CYP1B1 or CYP1A1 or CYP2U1 or CYP2S1

344. (reversible) (No1) (HMR_0993_REVNo1)
   6.5669e-06 prot_P05181 [extracellular] + pmet_HMR_0993_REV [cytosol] -> 11h-14,15-EETA [cytosol]
   Genes: CYP2E1

345. (arm) (arm_HMR_0993)
   11h-14,15-EETA -> pmet_HMR_0993  (cytosol)
   Genes: CYP2E1 or CYP1B1 or CYP1A1 or CYP2U1 or CYP2S1

346. (No1) (HMR_0993No1)
   6.5669e-06 prot_P05181 [extracellular] + pmet_HMR_0993 [cytosol] -> 15(S)-HPETE [cytosol]
   Genes: CYP2E1

347. (No2) (HMR_0993No2)
   2.2694e-06 prot_Q16678 [extracellular] + pmet_HMR_0993 [cytosol] -> 15(S)-HPETE [cytosol]
   Genes: CYP1B1

348. (No3) (HMR_0993No3)
   2.2694e-06 prot_P04798 [extracellular] + pmet_HMR_0993 [cytosol] -> 15(S)-HPETE [cytosol]
   Genes: CYP1A1

349. (No4) (HMR_0993No4)
   2.2694e-06 prot_Q7Z449 [extracellular] + pmet_HMR_0993 [cytosol] -> 15(S)-HPETE [cytosol]
   Genes: CYP2U1

350. (No5) (HMR_0993No5)
   2.2694e-06 prot_Q96SQ9 [extracellular] + pmet_HMR_0993 [cytosol] -> 15(S)-HPETE [cytosol]
   Genes: CYP2S1

351. (reversible) (arm) (arm_HMR_0994_REV)
   11h-14,15-EETA + H2O -> pmet_HMR_0994_REV  (cytosol)
   Genes: CYP2E1 or CYP1B1 or CYP1A1 or CYP2U1 or CYP2S1

352. (reversible) (No1) (HMR_0994_REVNo1)
   6.5669e-06 prot_P05181 [extracellular] + pmet_HMR_0994_REV [cytosol] -> 11,14,15-THETA [cytosol]
   Genes: CYP2E1

353. (arm) (arm_HMR_0994)
   11,14,15-THETA -> pmet_HMR_0994  (cytosol)
   Genes: CYP2E1 or CYP1B1 or CYP1A1 or CYP2U1 or CYP2S1

354. (No1) (HMR_0994No1)
   6.5669e-06 prot_P05181 [extracellular] + pmet_HMR_0994 [cytosol] -> 11h-14,15-EETA [cytosol] + H2O [cytosol]
   Genes: CYP2E1

355. (No2) (HMR_0994No2)
   2.2694e-06 prot_Q16678 [extracellular] + pmet_HMR_0994 [cytosol] -> 11h-14,15-EETA [cytosol] + H2O [cytosol]
   Genes: CYP1B1

356. (No3) (HMR_0994No3)
   2.2694e-06 prot_P04798 [extracellular] + pmet_HMR_0994 [cytosol] -> 11h-14,15-EETA [cytosol] + H2O [cytosol]
   Genes: CYP1A1

357. (No4) (HMR_0994No4)
   2.2694e-06 prot_Q7Z449 [extracellular] + pmet_HMR_0994 [cytosol] -> 11h-14,15-EETA [cytosol] + H2O [cytosol]
   Genes: CYP2U1

358. (No5) (HMR_0994No5)
   2.2694e-06 prot_Q96SQ9 [extracellular] + pmet_HMR_0994 [cytosol] -> 11h-14,15-EETA [cytosol] + H2O [cytosol]
   Genes: CYP2S1

359. (reversible) (No2) (HMR_0994_REVNo2)
   2.2694e-06 prot_Q16678 [extracellular] + pmet_HMR_0994_REV [cytosol] -> 11,14,15-THETA [cytosol]
   Genes: CYP1B1

360. (reversible) (No3) (HMR_0994_REVNo3)
   2.2694e-06 prot_P04798 [extracellular] + pmet_HMR_0994_REV [cytosol] -> 11,14,15-THETA [cytosol]
   Genes: CYP1A1

361. (reversible) (No4) (HMR_0994_REVNo4)
   2.2694e-06 prot_Q7Z449 [extracellular] + pmet_HMR_0994_REV [cytosol] -> 11,14,15-THETA [cytosol]
   Genes: CYP2U1

362. (reversible) (No5) (HMR_0994_REVNo5)
   2.2694e-06 prot_Q96SQ9 [extracellular] + pmet_HMR_0994_REV [cytosol] -> 11,14,15-THETA [cytosol]
   Genes: CYP2S1

363. (reversible) (No2) (HMR_0993_REVNo2)
   2.2694e-06 prot_Q16678 [extracellular] + pmet_HMR_0993_REV [cytosol] -> 11h-14,15-EETA [cytosol]
   Genes: CYP1B1

364. (reversible) (No3) (HMR_0993_REVNo3)
   2.2694e-06 prot_P04798 [extracellular] + pmet_HMR_0993_REV [cytosol] -> 11h-14,15-EETA [cytosol]
   Genes: CYP1A1

365. (reversible) (No4) (HMR_0993_REVNo4)
   2.2694e-06 prot_Q7Z449 [extracellular] + pmet_HMR_0993_REV [cytosol] -> 11h-14,15-EETA [cytosol]
   Genes: CYP2U1

366. (reversible) (No5) (HMR_0993_REVNo5)
   2.2694e-06 prot_Q96SQ9 [extracellular] + pmet_HMR_0993_REV [cytosol] -> 11h-14,15-EETA [cytosol]
   Genes: CYP2S1

367. (reversible) (No2) (HMR_0991_REVNo2)
   2.2694e-06 prot_Q16678 [extracellular] + pmet_HMR_0991_REV [cytosol] -> 15(S)-HPETE [cytosol]
   Genes: CYP1B1

368. (reversible) (No3) (HMR_0991_REVNo3)
   2.2694e-06 prot_P04798 [extracellular] + pmet_HMR_0991_REV [cytosol] -> 15(S)-HPETE [cytosol]
   Genes: CYP1A1

369. (reversible) (No4) (HMR_0991_REVNo4)
   2.2694e-06 prot_Q7Z449 [extracellular] + pmet_HMR_0991_REV [cytosol] -> 15(S)-HPETE [cytosol]
   Genes: CYP2U1

370. (reversible) (No5) (HMR_0991_REVNo5)
   2.2694e-06 prot_Q96SQ9 [extracellular] + pmet_HMR_0991_REV [cytosol] -> 15(S)-HPETE [cytosol]
   Genes: CYP2S1

371. (reversible) (arm) (arm_HMR_0992_REV)
   15H-11,12-EETA + H2O -> pmet_HMR_0992_REV  (cytosol)
   Genes: CYP2E1 or CYP1B1 or CYP1A1 or CYP2U1 or CYP2S1

372. (reversible) (No1) (HMR_0992_REVNo1)
   6.5669e-06 prot_P05181 [extracellular] + pmet_HMR_0992_REV [cytosol] -> 11,12,15-THETA [cytosol]
   Genes: CYP2E1

373. (arm) (arm_HMR_0992)
   11,12,15-THETA -> pmet_HMR_0992  (cytosol)
   Genes: CYP2E1 or CYP1B1 or CYP1A1 or CYP2U1 or CYP2S1

374. (No1) (HMR_0992No1)
   6.5669e-06 prot_P05181 [extracellular] + pmet_HMR_0992 [cytosol] -> 15H-11,12-EETA [cytosol] + H2O [cytosol]
   Genes: CYP2E1

375. (No2) (HMR_0992No2)
   2.2694e-06 prot_Q16678 [extracellular] + pmet_HMR_0992 [cytosol] -> 15H-11,12-EETA [cytosol] + H2O [cytosol]
   Genes: CYP1B1

376. (No3) (HMR_0992No3)
   2.2694e-06 prot_P04798 [extracellular] + pmet_HMR_0992 [cytosol] -> 15H-11,12-EETA [cytosol] + H2O [cytosol]
   Genes: CYP1A1

377. (No4) (HMR_0992No4)
   2.2694e-06 prot_Q7Z449 [extracellular] + pmet_HMR_0992 [cytosol] -> 15H-11,12-EETA [cytosol] + H2O [cytosol]
   Genes: CYP2U1

378. (No5) (HMR_0992No5)
   2.2694e-06 prot_Q96SQ9 [extracellular] + pmet_HMR_0992 [cytosol] -> 15H-11,12-EETA [cytosol] + H2O [cytosol]
   Genes: CYP2S1

379. (reversible) (No2) (HMR_0992_REVNo2)
   2.2694e-06 prot_Q16678 [extracellular] + pmet_HMR_0992_REV [cytosol] -> 11,12,15-THETA [cytosol]
   Genes: CYP1B1

380. (reversible) (No3) (HMR_0992_REVNo3)
   2.2694e-06 prot_P04798 [extracellular] + pmet_HMR_0992_REV [cytosol] -> 11,12,15-THETA [cytosol]
   Genes: CYP1A1

381. (reversible) (No4) (HMR_0992_REVNo4)
   2.2694e-06 prot_Q7Z449 [extracellular] + pmet_HMR_0992_REV [cytosol] -> 11,12,15-THETA [cytosol]
   Genes: CYP2U1

382. (reversible) (No5) (HMR_0992_REVNo5)
   2.2694e-06 prot_Q96SQ9 [extracellular] + pmet_HMR_0992_REV [cytosol] -> 11,12,15-THETA [cytosol]
   Genes: CYP2S1

383. (No2) (HMR_0991No2)
   2.2694e-06 prot_Q16678 [extracellular] + pmet_HMR_0991 [cytosol] -> 15H-11,12-EETA [cytosol]
   Genes: CYP1B1

384. (No3) (HMR_0991No3)
   2.2694e-06 prot_P04798 [extracellular] + pmet_HMR_0991 [cytosol] -> 15H-11,12-EETA [cytosol]
   Genes: CYP1A1

385. (No4) (HMR_0991No4)
   2.2694e-06 prot_Q7Z449 [extracellular] + pmet_HMR_0991 [cytosol] -> 15H-11,12-EETA [cytosol]
   Genes: CYP2U1

386. (No5) (HMR_0991No5)
   2.2694e-06 prot_Q96SQ9 [extracellular] + pmet_HMR_0991 [cytosol] -> 15H-11,12-EETA [cytosol]
   Genes: CYP2S1

387. (No1) (HMR_1020No1)
   5,6-epoxytetraene [cytosol] + H2O [cytosol] + 0.00020745 prot_P07099 [extracellular] -> lipoxin B4 [cytosol]
   Genes: EPHX1

388. (reversible) (No1) (HMR_1020_REVNo1)
   lipoxin B4 [cytosol] + 0.00020745 prot_P07099 [extracellular] -> 5,6-epoxytetraene [cytosol] + H2O [cytosol]
   Genes: EPHX1

389. (No1) (HMR_1025No1)
   5,6-epoxytetraene [cytosol] + H2O [cytosol] + 0.00020745 prot_P07099 [extracellular] -> lipoxin A4 [cytosol]
   Genes: EPHX1

390. (reversible) (No1) (HMR_1025_REVNo1)
   lipoxin A4 [cytosol] + 0.00020745 prot_P07099 [extracellular] -> 5,6-epoxytetraene [cytosol] + H2O [cytosol]
   Genes: EPHX1

391. (No1) (HMR_1021No1)
   5,6-epoxytetraene [nucleus] + H2O [nucleus] + 0.00020745 prot_P07099 [extracellular] -> lipoxin B4 [nucleus]
   Genes: EPHX1

392. (reversible) (No1) (HMR_1021_REVNo1)
   lipoxin B4 [nucleus] + 0.00020745 prot_P07099 [extracellular] -> 5,6-epoxytetraene [nucleus] + H2O [nucleus]
   Genes: EPHX1

393. (No1) (HMR_1026No1)
   5,6-epoxytetraene [nucleus] + H2O [nucleus] + 0.00020745 prot_P07099 [extracellular] -> lipoxin A4 [nucleus]
   Genes: EPHX1

394. (reversible) (No1) (HMR_1026_REVNo1)
   lipoxin A4 [nucleus] + 0.00020745 prot_P07099 [extracellular] -> 5,6-epoxytetraene [nucleus] + H2O [nucleus]
   Genes: EPHX1

395. (No1) (HMR_1022No1)
   5,6-epoxytetraene [endoplasmic reticulum] + H2O [endoplasmic reticulum] + 0.00020745 prot_P07099 [extracellular] -> lipoxin B4 [endoplasmic reticulum]
   Genes: EPHX1

396. (reversible) (No1) (HMR_1022_REVNo1)
   lipoxin B4 [endoplasmic reticulum] + 0.00020745 prot_P07099 [extracellular] -> 5,6-epoxytetraene [endoplasmic reticulum] + H2O [endoplasmic reticulum]
   Genes: EPHX1

397. (No1) (HMR_1027No1)
   5,6-epoxytetraene [endoplasmic reticulum] + H2O [endoplasmic reticulum] + 0.00020745 prot_P07099 [extracellular] -> lipoxin A4 [endoplasmic reticulum]
   Genes: EPHX1

398. (reversible) (No1) (HMR_1027_REVNo1)
   lipoxin A4 [endoplasmic reticulum] + 0.00020745 prot_P07099 [extracellular] -> 5,6-epoxytetraene [endoplasmic reticulum] + H2O [endoplasmic reticulum]
   Genes: EPHX1

399. (No1) (HMR_1023No1)
   5,6-epoxytetraene [peroxisome] + H2O [peroxisome] + 0.00020745 prot_P07099 [extracellular] -> lipoxin B4 [peroxisome]
   Genes: EPHX1

400. (reversible) (No1) (HMR_1023_REVNo1)
   lipoxin B4 [peroxisome] + 0.00020745 prot_P07099 [extracellular] -> 5,6-epoxytetraene [peroxisome] + H2O [peroxisome]
   Genes: EPHX1

401. (No1) (HMR_1028No1)
   5,6-epoxytetraene [peroxisome] + H2O [peroxisome] + 0.00020745 prot_P07099 [extracellular] -> lipoxin A4 [peroxisome]
   Genes: EPHX1

402. (reversible) (No1) (HMR_1028_REVNo1)
   lipoxin A4 [peroxisome] + 0.00020745 prot_P07099 [extracellular] -> 5,6-epoxytetraene [peroxisome] + H2O [peroxisome]
   Genes: EPHX1

403. (arm) (arm_HMR_1043)
   12(S)-HPETE -> pmet_HMR_1043  (cytosol)
   Genes: GPX7 or PRDX6 or GPX8 or GPX4 or GPX2 or GPX3 or GPX1

404. (No1) (HMR_1043No1)
   4.1459e-07 prot_Q96SL4 [extracellular] + pmet_HMR_1043 [cytosol] -> hepoxilin A3 [cytosol]
   Genes: GPX7

405. (arm) (arm_HMR_1050)
   GSH + hepoxilin A3 -> pmet_HMR_1050  (cytosol)
   Genes: MGST1 or GSTP1 or MGST2 or GSTT2 or GSTZ1 or GSTT2B or GSTM1 or GSTM3 or MGST3 or PTGES or GSTO1 or GSTM4 or GSTA4 or GSTK1 or GSTM2

406. (No1) (HMR_1050No1)
   2.0276e-07 prot_P10620 [extracellular] + pmet_HMR_1050 [cytosol] -> hepoxilin A3-c [cytosol]
   Genes: MGST1

407. (reversible) (arm) (arm_HMR_1050_REV)
   hepoxilin A3-c -> pmet_HMR_1050_REV  (cytosol)
   Genes: MGST1 or GSTP1 or MGST2 or GSTT2 or GSTZ1 or GSTT2B or GSTM1 or GSTM3 or MGST3 or PTGES or GSTO1 or GSTM4 or GSTA4 or GSTK1 or GSTM2

408. (reversible) (No1) (HMR_1050_REVNo1)
   2.8935e-08 prot_P10620 [extracellular] + pmet_HMR_1050_REV [cytosol] -> GSH [cytosol] + hepoxilin A3 [cytosol]
   Genes: MGST1

409. (No1) (HMR_1055No1)
   H2O [cytosol] + hepoxilin A3 [cytosol] + 0.00020745 prot_P07099 [extracellular] -> trioxilin A3 [cytosol]
   Genes: EPHX1

410. (reversible) (No1) (HMR_1055_REVNo1)
   trioxilin A3 [cytosol] + 0.00020745 prot_P07099 [extracellular] -> H2O [cytosol] + hepoxilin A3 [cytosol]
   Genes: EPHX1

411. (reversible) (arm) (arm_HMR_1043_REV)
   hepoxilin A3 -> pmet_HMR_1043_REV  (cytosol)
   Genes: GPX7 or PRDX6 or GPX8 or GPX4 or GPX2 or GPX3 or GPX1

412. (reversible) (No1) (HMR_1043_REVNo1)
   4.1459e-07 prot_Q96SL4 [extracellular] + pmet_HMR_1043_REV [cytosol] -> 12(S)-HPETE [cytosol]
   Genes: GPX7

413. (reversible) (No2) (HMR_1043_REVNo2)
   1.3275e-08 prot_P30041 [extracellular] + pmet_HMR_1043_REV [cytosol] -> 12(S)-HPETE [cytosol]
   Genes: PRDX6

414. (reversible) (No3) (HMR_1043_REVNo3)
   4.1459e-07 prot_Q8TED1 [extracellular] + pmet_HMR_1043_REV [cytosol] -> 12(S)-HPETE [cytosol]
   Genes: GPX8

415. (reversible) (No4) (HMR_1043_REVNo4)
   3.0525e-06 prot_P36969 [extracellular] + pmet_HMR_1043_REV [cytosol] -> 12(S)-HPETE [cytosol]
   Genes: GPX4

416. (reversible) (No5) (HMR_1043_REVNo5)
   4.1459e-07 prot_P18283 [extracellular] + pmet_HMR_1043_REV [cytosol] -> 12(S)-HPETE [cytosol]
   Genes: GPX2

417. (reversible) (No6) (HMR_1043_REVNo6)
   4.1459e-07 prot_P22352 [extracellular] + pmet_HMR_1043_REV [cytosol] -> 12(S)-HPETE [cytosol]
   Genes: GPX3

418. (reversible) (No7) (HMR_1043_REVNo7)
   4.1459e-07 prot_P07203 [extracellular] + pmet_HMR_1043_REV [cytosol] -> 12(S)-HPETE [cytosol]
   Genes: GPX1

419. (reversible) (No2) (HMR_1050_REVNo2)
   2.8935e-08 prot_P09211 [extracellular] + pmet_HMR_1050_REV [cytosol] -> GSH [cytosol] + hepoxilin A3 [cytosol]
   Genes: GSTP1

420. (reversible) (No3) (HMR_1050_REVNo3)
   2.8935e-08 prot_Q99735 [extracellular] + pmet_HMR_1050_REV [cytosol] -> GSH [cytosol] + hepoxilin A3 [cytosol]
   Genes: MGST2

421. (reversible) (No4) (HMR_1050_REVNo4)
   2.8935e-08 prot_O43708 [extracellular] + pmet_HMR_1050_REV [cytosol] -> GSH [cytosol] + hepoxilin A3 [cytosol]
   Genes: GSTZ1

422. (reversible) (No5) (HMR_1050_REVNo5)
   2.8935e-08 prot_P0CG30 [extracellular] + pmet_HMR_1050_REV [cytosol] -> GSH [cytosol] + hepoxilin A3 [cytosol]
   Genes: GSTT2B

423. (reversible) (No6) (HMR_1050_REVNo6)
   2.8935e-08 prot_P09488 [extracellular] + pmet_HMR_1050_REV [cytosol] -> GSH [cytosol] + hepoxilin A3 [cytosol]
   Genes: GSTM1

424. (reversible) (No7) (HMR_1050_REVNo7)
   2.8935e-08 prot_P21266 [extracellular] + pmet_HMR_1050_REV [cytosol] -> GSH [cytosol] + hepoxilin A3 [cytosol]
   Genes: GSTM3

425. (reversible) (No8) (HMR_1050_REVNo8)
   2.8935e-08 prot_O14880 [extracellular] + pmet_HMR_1050_REV [cytosol] -> GSH [cytosol] + hepoxilin A3 [cytosol]
   Genes: MGST3

426. (reversible) (No9) (HMR_1050_REVNo9)
   3.7037e-06 prot_O14684 [extracellular] + pmet_HMR_1050_REV [cytosol] -> GSH [cytosol] + hepoxilin A3 [cytosol]
   Genes: PTGES

427. (reversible) (No10) (HMR_1050_REVNo10)
   2.8935e-08 prot_P78417 [extracellular] + pmet_HMR_1050_REV [cytosol] -> GSH [cytosol] + hepoxilin A3 [cytosol]
   Genes: GSTO1

428. (reversible) (No11) (HMR_1050_REVNo11)
   2.8935e-08 prot_Q03013 [extracellular] + pmet_HMR_1050_REV [cytosol] -> GSH [cytosol] + hepoxilin A3 [cytosol]
   Genes: GSTM4

429. (reversible) (No12) (HMR_1050_REVNo12)
   2.8935e-08 prot_O15217 [extracellular] + pmet_HMR_1050_REV [cytosol] -> GSH [cytosol] + hepoxilin A3 [cytosol]
   Genes: GSTA4

430. (reversible) (No13) (HMR_1050_REVNo13)
   2.8935e-08 prot_Q9Y2Q3 [extracellular] + pmet_HMR_1050_REV [cytosol] -> GSH [cytosol] + hepoxilin A3 [cytosol]
   Genes: GSTK1

431. (reversible) (No14) (HMR_1050_REVNo14)
   2.8935e-08 prot_P28161 [extracellular] + pmet_HMR_1050_REV [cytosol] -> GSH [cytosol] + hepoxilin A3 [cytosol]
   Genes: GSTM2

432. (No2) (HMR_1050No2)
   2.0276e-07 prot_P09211 [extracellular] + pmet_HMR_1050 [cytosol] -> hepoxilin A3-c [cytosol]
   Genes: GSTP1

433. (No3) (HMR_1050No3)
   2.0276e-07 prot_Q99735 [extracellular] + pmet_HMR_1050 [cytosol] -> hepoxilin A3-c [cytosol]
   Genes: MGST2

434. (No4) (HMR_1050No4)
   2.0276e-07 prot_O43708 [extracellular] + pmet_HMR_1050 [cytosol] -> hepoxilin A3-c [cytosol]
   Genes: GSTZ1

435. (No5) (HMR_1050No5)
   2.0276e-07 prot_P0CG30 [extracellular] + pmet_HMR_1050 [cytosol] -> hepoxilin A3-c [cytosol]
   Genes: GSTT2B

436. (No6) (HMR_1050No6)
   2.0276e-07 prot_P09488 [extracellular] + pmet_HMR_1050 [cytosol] -> hepoxilin A3-c [cytosol]
   Genes: GSTM1

437. (No7) (HMR_1050No7)
   2.0276e-07 prot_P21266 [extracellular] + pmet_HMR_1050 [cytosol] -> hepoxilin A3-c [cytosol]
   Genes: GSTM3

438. (No8) (HMR_1050No8)
   2.0276e-07 prot_O14880 [extracellular] + pmet_HMR_1050 [cytosol] -> hepoxilin A3-c [cytosol]
   Genes: MGST3

439. (No9) (HMR_1050No9)
   3.7037e-06 prot_O14684 [extracellular] + pmet_HMR_1050 [cytosol] -> hepoxilin A3-c [cytosol]
   Genes: PTGES

440. (No10) (HMR_1050No10)
   2.0276e-07 prot_P78417 [extracellular] + pmet_HMR_1050 [cytosol] -> hepoxilin A3-c [cytosol]
   Genes: GSTO1

441. (No11) (HMR_1050No11)
   2.0276e-07 prot_Q03013 [extracellular] + pmet_HMR_1050 [cytosol] -> hepoxilin A3-c [cytosol]
   Genes: GSTM4

442. (No12) (HMR_1050No12)
   2.0276e-07 prot_O15217 [extracellular] + pmet_HMR_1050 [cytosol] -> hepoxilin A3-c [cytosol]
   Genes: GSTA4

443. (No13) (HMR_1050No13)
   2.0276e-07 prot_Q9Y2Q3 [extracellular] + pmet_HMR_1050 [cytosol] -> hepoxilin A3-c [cytosol]
   Genes: GSTK1

444. (No14) (HMR_1050No14)
   2.0276e-07 prot_P28161 [extracellular] + pmet_HMR_1050 [cytosol] -> hepoxilin A3-c [cytosol]
   Genes: GSTM2

445. (No2) (HMR_1043No2)
   1.3275e-08 prot_P30041 [extracellular] + pmet_HMR_1043 [cytosol] -> hepoxilin A3 [cytosol]
   Genes: PRDX6

446. (No3) (HMR_1043No3)
   4.1459e-07 prot_Q8TED1 [extracellular] + pmet_HMR_1043 [cytosol] -> hepoxilin A3 [cytosol]
   Genes: GPX8

447. (No4) (HMR_1043No4)
   3.0525e-06 prot_P36969 [extracellular] + pmet_HMR_1043 [cytosol] -> hepoxilin A3 [cytosol]
   Genes: GPX4

448. (No5) (HMR_1043No5)
   4.1459e-07 prot_P18283 [extracellular] + pmet_HMR_1043 [cytosol] -> hepoxilin A3 [cytosol]
   Genes: GPX2

449. (No6) (HMR_1043No6)
   4.1459e-07 prot_P22352 [extracellular] + pmet_HMR_1043 [cytosol] -> hepoxilin A3 [cytosol]
   Genes: GPX3

450. (No7) (HMR_1043No7)
   4.1459e-07 prot_P07203 [extracellular] + pmet_HMR_1043 [cytosol] -> hepoxilin A3 [cytosol]
   Genes: GPX1

451. (arm) (arm_HMR_1045)
   12(S)-HPETE -> pmet_HMR_1045  (extracellular)
   Genes: GPX7 or PRDX6 or GPX8 or GPX4 or GPX2 or GPX3 or GPX1

452. (No1) (HMR_1045No1)
   4.1459e-07 prot_Q96SL4 + pmet_HMR_1045 -> hepoxilin A3  (extracellular)
   Genes: GPX7

453. (reversible) (arm) (arm_HMR_1045_REV)
   hepoxilin A3 -> pmet_HMR_1045_REV  (extracellular)
   Genes: GPX7 or PRDX6 or GPX8 or GPX4 or GPX2 or GPX3 or GPX1

454. (reversible) (No1) (HMR_1045_REVNo1)
   4.1459e-07 prot_Q96SL4 + pmet_HMR_1045_REV -> 12(S)-HPETE  (extracellular)
   Genes: GPX7

455. (reversible) (No2) (HMR_1045_REVNo2)
   1.3275e-08 prot_P30041 + pmet_HMR_1045_REV -> 12(S)-HPETE  (extracellular)
   Genes: PRDX6

456. (reversible) (No3) (HMR_1045_REVNo3)
   4.1459e-07 prot_Q8TED1 + pmet_HMR_1045_REV -> 12(S)-HPETE  (extracellular)
   Genes: GPX8

457. (reversible) (No4) (HMR_1045_REVNo4)
   3.0525e-06 prot_P36969 + pmet_HMR_1045_REV -> 12(S)-HPETE  (extracellular)
   Genes: GPX4

458. (reversible) (No5) (HMR_1045_REVNo5)
   4.1459e-07 prot_P18283 + pmet_HMR_1045_REV -> 12(S)-HPETE  (extracellular)
   Genes: GPX2

459. (reversible) (No6) (HMR_1045_REVNo6)
   4.1459e-07 prot_P22352 + pmet_HMR_1045_REV -> 12(S)-HPETE  (extracellular)
   Genes: GPX3

460. (reversible) (No7) (HMR_1045_REVNo7)
   4.1459e-07 prot_P07203 + pmet_HMR_1045_REV -> 12(S)-HPETE  (extracellular)
   Genes: GPX1

461. (No2) (HMR_1045No2)
   1.3275e-08 prot_P30041 + pmet_HMR_1045 -> hepoxilin A3  (extracellular)
   Genes: PRDX6

462. (No3) (HMR_1045No3)
   4.1459e-07 prot_Q8TED1 + pmet_HMR_1045 -> hepoxilin A3  (extracellular)
   Genes: GPX8

463. (No4) (HMR_1045No4)
   3.0525e-06 prot_P36969 + pmet_HMR_1045 -> hepoxilin A3  (extracellular)
   Genes: GPX4

464. (No5) (HMR_1045No5)
   4.1459e-07 prot_P18283 + pmet_HMR_1045 -> hepoxilin A3  (extracellular)
   Genes: GPX2

465. (No6) (HMR_1045No6)
   4.1459e-07 prot_P22352 + pmet_HMR_1045 -> hepoxilin A3  (extracellular)
   Genes: GPX3

466. (No7) (HMR_1045No7)
   4.1459e-07 prot_P07203 + pmet_HMR_1045 -> hepoxilin A3  (extracellular)
   Genes: GPX1

467. (arm) (arm_HMR_1048)
   12(S)-HPETE -> pmet_HMR_1048  (peroxisome)
   Genes: GPX7 or PRDX6 or GPX8 or GPX4 or GPX2 or GPX3 or GPX1

468. (No1) (HMR_1048No1)
   4.1459e-07 prot_Q96SL4 [extracellular] + pmet_HMR_1048 [peroxisome] -> hepoxilin A3 [peroxisome]
   Genes: GPX7

469. (arm) (arm_HMR_1054)
   GSH + hepoxilin A3 -> pmet_HMR_1054  (peroxisome)
   Genes: MGST1 or GSTP1 or MGST2 or GSTT2 or GSTZ1 or GSTT2B or GSTM1 or GSTM3 or MGST3 or PTGES or GSTO1 or GSTM4 or GSTA4 or GSTK1 or GSTM2

470. (No1) (HMR_1054No1)
   2.0276e-07 prot_P10620 [extracellular] + pmet_HMR_1054 [peroxisome] -> hepoxilin A3-c [peroxisome]
   Genes: MGST1

471. (reversible) (arm) (arm_HMR_1054_REV)
   hepoxilin A3-c -> pmet_HMR_1054_REV  (peroxisome)
   Genes: MGST1 or GSTP1 or MGST2 or GSTT2 or GSTZ1 or GSTT2B or GSTM1 or GSTM3 or MGST3 or PTGES or GSTO1 or GSTM4 or GSTA4 or GSTK1 or GSTM2

472. (reversible) (No1) (HMR_1054_REVNo1)
   2.8935e-08 prot_P10620 [extracellular] + pmet_HMR_1054_REV [peroxisome] -> GSH [peroxisome] + hepoxilin A3 [peroxisome]
   Genes: MGST1

473. (No1) (HMR_1058No1)
   H2O [peroxisome] + hepoxilin A3 [peroxisome] + 0.00020745 prot_P07099 [extracellular] -> trioxilin A3 [peroxisome]
   Genes: EPHX1

474. (reversible) (No1) (HMR_1058_REVNo1)
   trioxilin A3 [peroxisome] + 0.00020745 prot_P07099 [extracellular] -> H2O [peroxisome] + hepoxilin A3 [peroxisome]
   Genes: EPHX1

475. (reversible) (arm) (arm_HMR_1048_REV)
   hepoxilin A3 -> pmet_HMR_1048_REV  (peroxisome)
   Genes: GPX7 or PRDX6 or GPX8 or GPX4 or GPX2 or GPX3 or GPX1

476. (reversible) (No1) (HMR_1048_REVNo1)
   4.1459e-07 prot_Q96SL4 [extracellular] + pmet_HMR_1048_REV [peroxisome] -> 12(S)-HPETE [peroxisome]
   Genes: GPX7

477. (reversible) (No2) (HMR_1048_REVNo2)
   1.3275e-08 prot_P30041 [extracellular] + pmet_HMR_1048_REV [peroxisome] -> 12(S)-HPETE [peroxisome]
   Genes: PRDX6

478. (reversible) (No3) (HMR_1048_REVNo3)
   4.1459e-07 prot_Q8TED1 [extracellular] + pmet_HMR_1048_REV [peroxisome] -> 12(S)-HPETE [peroxisome]
   Genes: GPX8

479. (reversible) (No4) (HMR_1048_REVNo4)
   3.0525e-06 prot_P36969 [extracellular] + pmet_HMR_1048_REV [peroxisome] -> 12(S)-HPETE [peroxisome]
   Genes: GPX4

480. (reversible) (No5) (HMR_1048_REVNo5)
   4.1459e-07 prot_P18283 [extracellular] + pmet_HMR_1048_REV [peroxisome] -> 12(S)-HPETE [peroxisome]
   Genes: GPX2

481. (reversible) (No6) (HMR_1048_REVNo6)
   4.1459e-07 prot_P22352 [extracellular] + pmet_HMR_1048_REV [peroxisome] -> 12(S)-HPETE [peroxisome]
   Genes: GPX3

482. (reversible) (No7) (HMR_1048_REVNo7)
   4.1459e-07 prot_P07203 [extracellular] + pmet_HMR_1048_REV [peroxisome] -> 12(S)-HPETE [peroxisome]
   Genes: GPX1

483. (reversible) (No2) (HMR_1054_REVNo2)
   2.8935e-08 prot_P09211 [extracellular] + pmet_HMR_1054_REV [peroxisome] -> GSH [peroxisome] + hepoxilin A3 [peroxisome]
   Genes: GSTP1

484. (reversible) (No3) (HMR_1054_REVNo3)
   2.8935e-08 prot_Q99735 [extracellular] + pmet_HMR_1054_REV [peroxisome] -> GSH [peroxisome] + hepoxilin A3 [peroxisome]
   Genes: MGST2

485. (reversible) (No4) (HMR_1054_REVNo4)
   2.8935e-08 prot_O43708 [extracellular] + pmet_HMR_1054_REV [peroxisome] -> GSH [peroxisome] + hepoxilin A3 [peroxisome]
   Genes: GSTZ1

486. (reversible) (No5) (HMR_1054_REVNo5)
   2.8935e-08 prot_P0CG30 [extracellular] + pmet_HMR_1054_REV [peroxisome] -> GSH [peroxisome] + hepoxilin A3 [peroxisome]
   Genes: GSTT2B

487. (reversible) (No6) (HMR_1054_REVNo6)
   2.8935e-08 prot_P09488 [extracellular] + pmet_HMR_1054_REV [peroxisome] -> GSH [peroxisome] + hepoxilin A3 [peroxisome]
   Genes: GSTM1

488. (reversible) (No7) (HMR_1054_REVNo7)
   2.8935e-08 prot_P21266 [extracellular] + pmet_HMR_1054_REV [peroxisome] -> GSH [peroxisome] + hepoxilin A3 [peroxisome]
   Genes: GSTM3

489. (reversible) (No8) (HMR_1054_REVNo8)
   2.8935e-08 prot_O14880 [extracellular] + pmet_HMR_1054_REV [peroxisome] -> GSH [peroxisome] + hepoxilin A3 [peroxisome]
   Genes: MGST3

490. (reversible) (No9) (HMR_1054_REVNo9)
   3.7037e-06 prot_O14684 [extracellular] + pmet_HMR_1054_REV [peroxisome] -> GSH [peroxisome] + hepoxilin A3 [peroxisome]
   Genes: PTGES

491. (reversible) (No10) (HMR_1054_REVNo10)
   2.8935e-08 prot_P78417 [extracellular] + pmet_HMR_1054_REV [peroxisome] -> GSH [peroxisome] + hepoxilin A3 [peroxisome]
   Genes: GSTO1

492. (reversible) (No11) (HMR_1054_REVNo11)
   2.8935e-08 prot_Q03013 [extracellular] + pmet_HMR_1054_REV [peroxisome] -> GSH [peroxisome] + hepoxilin A3 [peroxisome]
   Genes: GSTM4

493. (reversible) (No12) (HMR_1054_REVNo12)
   2.8935e-08 prot_O15217 [extracellular] + pmet_HMR_1054_REV [peroxisome] -> GSH [peroxisome] + hepoxilin A3 [peroxisome]
   Genes: GSTA4

494. (reversible) (No13) (HMR_1054_REVNo13)
   2.8935e-08 prot_Q9Y2Q3 [extracellular] + pmet_HMR_1054_REV [peroxisome] -> GSH [peroxisome] + hepoxilin A3 [peroxisome]
   Genes: GSTK1

495. (reversible) (No14) (HMR_1054_REVNo14)
   2.8935e-08 prot_P28161 [extracellular] + pmet_HMR_1054_REV [peroxisome] -> GSH [peroxisome] + hepoxilin A3 [peroxisome]
   Genes: GSTM2

496. (No2) (HMR_1054No2)
   2.0276e-07 prot_P09211 [extracellular] + pmet_HMR_1054 [peroxisome] -> hepoxilin A3-c [peroxisome]
   Genes: GSTP1

497. (No3) (HMR_1054No3)
   2.0276e-07 prot_Q99735 [extracellular] + pmet_HMR_1054 [peroxisome] -> hepoxilin A3-c [peroxisome]
   Genes: MGST2

498. (No4) (HMR_1054No4)
   2.0276e-07 prot_O43708 [extracellular] + pmet_HMR_1054 [peroxisome] -> hepoxilin A3-c [peroxisome]
   Genes: GSTZ1

499. (No5) (HMR_1054No5)
   2.0276e-07 prot_P0CG30 [extracellular] + pmet_HMR_1054 [peroxisome] -> hepoxilin A3-c [peroxisome]
   Genes: GSTT2B

500. (No6) (HMR_1054No6)
   2.0276e-07 prot_P09488 [extracellular] + pmet_HMR_1054 [peroxisome] -> hepoxilin A3-c [peroxisome]
   Genes: GSTM1

501. (No7) (HMR_1054No7)
   2.0276e-07 prot_P21266 [extracellular] + pmet_HMR_1054 [peroxisome] -> hepoxilin A3-c [peroxisome]
   Genes: GSTM3

502. (No8) (HMR_1054No8)
   2.0276e-07 prot_O14880 [extracellular] + pmet_HMR_1054 [peroxisome] -> hepoxilin A3-c [peroxisome]
   Genes: MGST3

503. (No9) (HMR_1054No9)
   3.7037e-06 prot_O14684 [extracellular] + pmet_HMR_1054 [peroxisome] -> hepoxilin A3-c [peroxisome]
   Genes: PTGES

504. (No10) (HMR_1054No10)
   2.0276e-07 prot_P78417 [extracellular] + pmet_HMR_1054 [peroxisome] -> hepoxilin A3-c [peroxisome]
   Genes: GSTO1

505. (No11) (HMR_1054No11)
   2.0276e-07 prot_Q03013 [extracellular] + pmet_HMR_1054 [peroxisome] -> hepoxilin A3-c [peroxisome]
   Genes: GSTM4

506. (No12) (HMR_1054No12)
   2.0276e-07 prot_O15217 [extracellular] + pmet_HMR_1054 [peroxisome] -> hepoxilin A3-c [peroxisome]
   Genes: GSTA4

507. (No13) (HMR_1054No13)
   2.0276e-07 prot_Q9Y2Q3 [extracellular] + pmet_HMR_1054 [peroxisome] -> hepoxilin A3-c [peroxisome]
   Genes: GSTK1

508. (No14) (HMR_1054No14)
   2.0276e-07 prot_P28161 [extracellular] + pmet_HMR_1054 [peroxisome] -> hepoxilin A3-c [peroxisome]
   Genes: GSTM2

509. (No2) (HMR_1048No2)
   1.3275e-08 prot_P30041 [extracellular] + pmet_HMR_1048 [peroxisome] -> hepoxilin A3 [peroxisome]
   Genes: PRDX6

510. (No3) (HMR_1048No3)
   4.1459e-07 prot_Q8TED1 [extracellular] + pmet_HMR_1048 [peroxisome] -> hepoxilin A3 [peroxisome]
   Genes: GPX8

511. (No4) (HMR_1048No4)
   3.0525e-06 prot_P36969 [extracellular] + pmet_HMR_1048 [peroxisome] -> hepoxilin A3 [peroxisome]
   Genes: GPX4

512. (No5) (HMR_1048No5)
   4.1459e-07 prot_P18283 [extracellular] + pmet_HMR_1048 [peroxisome] -> hepoxilin A3 [peroxisome]
   Genes: GPX2

513. (No6) (HMR_1048No6)
   4.1459e-07 prot_P22352 [extracellular] + pmet_HMR_1048 [peroxisome] -> hepoxilin A3 [peroxisome]
   Genes: GPX3

514. (No7) (HMR_1048No7)
   4.1459e-07 prot_P07203 [extracellular] + pmet_HMR_1048 [peroxisome] -> hepoxilin A3 [peroxisome]
   Genes: GPX1

515. (arm) (arm_HMR_1049)
   12(S)-HPETE -> pmet_HMR_1049  (endoplasmic reticulum)
   Genes: GPX7 or PRDX6 or GPX8 or GPX4 or GPX2 or GPX3 or GPX1

516. (No1) (HMR_1049No1)
   4.1459e-07 prot_Q96SL4 [extracellular] + pmet_HMR_1049 [endoplasmic reticulum] -> hepoxilin A3 [endoplasmic reticulum]
   Genes: GPX7

517. (No1) (HMR_1057No1)
   H2O [endoplasmic reticulum] + hepoxilin A3 [endoplasmic reticulum] + 0.00020745 prot_P07099 [extracellular] -> trioxilin A3 [endoplasmic reticulum]
   Genes: EPHX1

518. (reversible) (No1) (HMR_1057_REVNo1)
   trioxilin A3 [endoplasmic reticulum] + 0.00020745 prot_P07099 [extracellular] -> H2O [endoplasmic reticulum] + hepoxilin A3 [endoplasmic reticulum]
   Genes: EPHX1

519. (reversible) (arm) (arm_HMR_1049_REV)
   hepoxilin A3 -> pmet_HMR_1049_REV  (endoplasmic reticulum)
   Genes: GPX7 or PRDX6 or GPX8 or GPX4 or GPX2 or GPX3 or GPX1

520. (reversible) (No1) (HMR_1049_REVNo1)
   4.1459e-07 prot_Q96SL4 [extracellular] + pmet_HMR_1049_REV [endoplasmic reticulum] -> 12(S)-HPETE [endoplasmic reticulum]
   Genes: GPX7

521. (reversible) (No2) (HMR_1049_REVNo2)
   1.3275e-08 prot_P30041 [extracellular] + pmet_HMR_1049_REV [endoplasmic reticulum] -> 12(S)-HPETE [endoplasmic reticulum]
   Genes: PRDX6

522. (reversible) (No3) (HMR_1049_REVNo3)
   4.1459e-07 prot_Q8TED1 [extracellular] + pmet_HMR_1049_REV [endoplasmic reticulum] -> 12(S)-HPETE [endoplasmic reticulum]
   Genes: GPX8

523. (reversible) (No4) (HMR_1049_REVNo4)
   3.0525e-06 prot_P36969 [extracellular] + pmet_HMR_1049_REV [endoplasmic reticulum] -> 12(S)-HPETE [endoplasmic reticulum]
   Genes: GPX4

524. (reversible) (No5) (HMR_1049_REVNo5)
   4.1459e-07 prot_P18283 [extracellular] + pmet_HMR_1049_REV [endoplasmic reticulum] -> 12(S)-HPETE [endoplasmic reticulum]
   Genes: GPX2

525. (reversible) (No6) (HMR_1049_REVNo6)
   4.1459e-07 prot_P22352 [extracellular] + pmet_HMR_1049_REV [endoplasmic reticulum] -> 12(S)-HPETE [endoplasmic reticulum]
   Genes: GPX3

526. (reversible) (No7) (HMR_1049_REVNo7)
   4.1459e-07 prot_P07203 [extracellular] + pmet_HMR_1049_REV [endoplasmic reticulum] -> 12(S)-HPETE [endoplasmic reticulum]
   Genes: GPX1

527. (No2) (HMR_1049No2)
   1.3275e-08 prot_P30041 [extracellular] + pmet_HMR_1049 [endoplasmic reticulum] -> hepoxilin A3 [endoplasmic reticulum]
   Genes: PRDX6

528. (No3) (HMR_1049No3)
   4.1459e-07 prot_Q8TED1 [extracellular] + pmet_HMR_1049 [endoplasmic reticulum] -> hepoxilin A3 [endoplasmic reticulum]
   Genes: GPX8

529. (No4) (HMR_1049No4)
   3.0525e-06 prot_P36969 [extracellular] + pmet_HMR_1049 [endoplasmic reticulum] -> hepoxilin A3 [endoplasmic reticulum]
   Genes: GPX4

530. (No5) (HMR_1049No5)
   4.1459e-07 prot_P18283 [extracellular] + pmet_HMR_1049 [endoplasmic reticulum] -> hepoxilin A3 [endoplasmic reticulum]
   Genes: GPX2

531. (No6) (HMR_1049No6)
   4.1459e-07 prot_P22352 [extracellular] + pmet_HMR_1049 [endoplasmic reticulum] -> hepoxilin A3 [endoplasmic reticulum]
   Genes: GPX3

532. (No7) (HMR_1049No7)
   4.1459e-07 prot_P07203 [extracellular] + pmet_HMR_1049 [endoplasmic reticulum] -> hepoxilin A3 [endoplasmic reticulum]
   Genes: GPX1

533. (arm) (arm_HMR_1074)
   12(S)-HETE + H+ + NADH -> pmet_HMR_1074  (cytosol)
   Genes: PTGR1 or HSD17B12

534. (No1) (HMR_1074No1)
   pmet_HMR_1074 [cytosol] + 3.7037e-06 prot_Q14914 [extracellular] -> 12-hetre [cytosol] + NAD+ [cytosol]
   Genes: PTGR1

535. (reversible) (arm) (arm_HMR_1074_REV)
   12-hetre + NAD+ -> pmet_HMR_1074_REV  (cytosol)
   Genes: PTGR1 or HSD17B12

536. (reversible) (No1) (HMR_1074_REVNo1)
   0.00057249 prot_Q14914 [extracellular] + pmet_HMR_1074_REV [cytosol] -> 12(S)-HETE [cytosol] + H+ [cytosol] + NADH [cytosol]
   Genes: PTGR1

537. (reversible) (No2) (HMR_1074_REVNo2)
   4.7893e-05 prot_Q53GQ0 [extracellular] + pmet_HMR_1074_REV [cytosol] -> 12(S)-HETE [cytosol] + H+ [cytosol] + NADH [cytosol]
   Genes: HSD17B12

538. (No2) (HMR_1074No2)
   4.7893e-05 prot_Q53GQ0 [extracellular] + pmet_HMR_1074 [cytosol] -> 12-hetre [cytosol] + NAD+ [cytosol]
   Genes: HSD17B12